Pathway: Novobiocin biosynthesis - Achromobacter xylosoxidans NH44784-1996
KEGG pathway axo00401
Organism: Achromobacter xylosoxidans NH44784-1996 (Prokaryotes > Bacteria > Betaproteobacteria > Achromobacter)
Derived from the reference map by orthology, which does not show that the pathway is active here.
Class: Metabolism > Biosynthesis of other secondary metabolites

Reactions
L-Tyrosine <=> 3-(4-Hydroxyphenyl)pyruvate. L-Tyrosine + 2-Oxoglutarate <=> 3-(4-Hydroxyphenyl)pyruvate + L-Glutamate (R00734, EC 2.6.1.1, 2.6.1.57, 2.6.1.9). Catalysed by aspartate aminotransferase: NH44784_015681, NH44784_031161, NH44784_048761, NH44784_050391; histidinol-phosphate aminotransferase: NH44784_003711, NH44784_020071, NH44784_037571; aromatic-amino-acid transaminase: NH44784_054831.
Prephenate => 3-(4-Hydroxyphenyl)pyruvate. Prephenate + NAD+ <=> 3-(4-Hydroxyphenyl)pyruvate + CO2 + NADH + H+ (R01728, EC 1.3.1.12). Catalysed by prephenate dehydrogenase: NH44784_003701.
